SRR9275414.asm1 (Gibbons-Lab/2021_microbiome_course_data): genome-scale metabolic model of an organism or community that the file does not name
File SRR9275414.asm1.xml.gz in the GitHub repository Gibbons-Lab/2021_microbiome_course_data.
Description: This model was built with CarveMe version 1.5.1

The model has 2560 reactions, 1573 metabolites and 727 genes. Metabolites by compartment: cytosol 1037, extracellular space 271, periplasm 265.
The model file names no subsystems; reactions are grouped by the subsystem or pathway that their identifiers have in BiGG, VMH, KEGG or MetaCyc, so a group may be only a fragment of its pathway.

Subsystems (reactions, genes):
- Exchange and demand reactions: 267, 0
- Transport, Inner Membrane: 200, 69
- Transport: 157, 81
- Alternate Carbon Metabolism: 134, 115
- Cofactor and Prosthetic Group Biosynthesis: 127, 104
- Nucleotide Salvage Pathway: 120, 57
- Glycerophospholipid metabolism: 104, 15
- PHAs Metabolism: 94, 3
- Transport, Outer Membrane Porin: 81, 2
- Inorganic Ion Transport and Metabolism: 65, 51
- Amino Acid Metabolism: 52, 23
- Cell Envelope Biosynthesis: 48, 36
- Nucleotide Metabolism: 46, 17
- Reactions with no subsystem: 43, 32
- Transport, Outer Membrane: 40, 8
- Transport, extracellular: 38, 30
- Arginine and proline metabolism: 32, 18
- Fatty Acid Metabolism: 32, 11
- Murein Recycling: 30, 15
- Glycolysis / Gluconeogenesis: 29, 49
- Purine and Pyrimidine Biosynthesis: 28, 29
- Methionine Metabolism: 25, 21
- Oxidative Phosphorylation: 23, 32
- Tyrosine, Tryptophan, and Phenylalanine Metabolism: 21, 26
- Pyrimidine metabolism: 21, 7
- Valine, leucine, and isoleucine metabolism: 20, 18
- Cofactor and Prosthetic Group Metabolism: 19, 22
- Folate Metabolism: 18, 22
- Threonine and Lysine Metabolism: 18, 21
- Histidine metabolism: 18, 22
- Pyruvate metabolism: 17, 19
- Amino acids and related molecules: 17, 13
- Cysteine Metabolism: 16, 24
- Transport, solvent extrusion: 16, 6
- Butanoate metabolism: 15, 14
- Membrane Lipid Metabolism: 15, 12
- Nitrogen metabolism: 15, 11
- Glycine and Serine Metabolism: 15, 19
- Pentose phosphate pathway: 15, 20
- Citric Acid Cycle: 14, 14
- Murein Biosynthesis: 13, 6
- Purine metabolism: 12, 6
- Starch and sucrose metabolism: 12, 9
- Xenobiotic tolerance: 11, 3
- ATP-driven transport: 10, 7
- Transport of unknown mechanism: 9, 1
- Alanine and Aspartate Metabolism: 9, 12
- Fructose and mannose metabolism: 8, 8
- Carbohydrate Metabolism: 8, 5
- Iron uptake and metabolism: 8, 4
- Polyprenyl Metabolism: 8, 4
- Valine, leucine and isoleucine degradation: 8, 6
- Glutamate metabolism: 8, 14
- Metabolite Repair: 8, 2
- Alternate Carbon, Levulinate Metabolism: 7, 2
- Methylglyoxal Metabolism: 7, 8
- Vitamins and Cofactor Biosynthesis: 7, 4
- Nucleotides: 7, 6
- Lipid Metabolism: 7, 4
- Glycine, serine and threonine metabolism: 7, 8
- Fatty acid activation: 7, 6
- Central Metabolism: 6, 11
- Nucleotides and nucleic acids: 6, 3
- Transport, ABC system: 6, 6
- Secondary transporters: 6, 6
- Aromatic Compound degradation: 6, 3
- Alternate Carbon and Nitrogen source, Amines and Polyamines Metabolism: 6, 1
- Carbohydrates and related molecules: 6, 5
- Folate biosynthesis: 6, 4
- NAD Metabolism: 6, 4
- Aromatic Compounds Degradation, B Ketoadipate pathway: 5, 0
- Lysine biosynthesis: 5, 4
- Fatty Acid Degradation: 5, 7
- Propanoate metabolism: 5, 4
- Thiamine metabolism: 5, 3
- Stickland Reaction: 5, 3
- Redox Metabolism: 5, 4
- Lysine metabolism: 5, 1
- Galactose metabolism: 5, 4
- Glyoxylate and dicarboxylate metabolism: 5, 5
- Mannan Metabolism: 5, 2
- Lipids: 4, 6
- Selenoamino acid metabolism: 4, 5
- Alginate biosynthesis: 4, 2
- Heavy Metal Tolerance: 4, 2
- Membrane bioenergetics: 4, 5
- Glyoxylate Metabolism: 4, 2
- Sterol Biosynthesis: 4, 1
- Fatty acid synthesis: 4, 6
- TCA cycle: 4, 7
- Terpenoid backbone biosynthesis: 4, 3
- Xylan Metabolism: 4, 2
- Energy Production and Conversion: 4, 3
- Anaplerotic Reactions: 4, 4
- Riboflavin metabolism: 3, 4
- Other Amino Acid Metabolism: 3, 2
- Sulfur metabolism: 3, 3
- Nicotinate and nicotinamide metabolism: 3, 2
- One carbon pool by folate: 3, 4
- Pyrimidine catabolism: 3, 3
- Inositol phosphate metabolism: 3, 4
- Pantothenate and CoA biosynthesis: 2, 2
- Ubiquinone and other terpenoid-quinone biosynthesis: 2, 1
- Benzoate degradation: 2, 1
- Alternate Carbon, Ascorbate and Aldarate Metabolism: 2, 0
- aminophosphonate metabolism: 2, 2
- Phosphonate and phosphinate metabolism: 2, 2
- Coenzymes and prosthetic groups: 2, 2
- Purine metabolism (De novo): 2, 2
- Phenylalanine, tyrosine and tryptophan biosynthesis: 2, 3
- beta-Alanine metabolism: 2, 3
- Alanine, aspartate and glutamate metabolism: 2, 2
- Oxidoreduction of electron transfer metabolites: 2, 1
- Glucan Metabolism: 2, 2
- Nitrite metabolism: 2, 2
- Channel-type facilitator: 2, 4
- Respiratory chain: 2, 6
- Cell Wall/Membrane/Envelope Metabolism: 2, 2
- Biomass and maintenance functions: 2, 2
- Vitamin B6 metabolism: 2, 1
- Inorganic polyphosphates metabolism: 2, 1
- Aminosugar metabolism: 2, 4
- 1 2 Propanediol Catabolism: 1, 0
- Cofactor and Prosthetic Group Biosynthesis, Thiamine Metabolism: 1, 0
- Pentose and glucuronate interconversions: 1, 1
- Aminosugars metabolism: 1, 0
- Alternate Carbon, Butanediol Metabolism: 1, 1
- Vitamins & Cofactor Biosynthesis: 1, 0
- Amino acid metabolism: Cysteine and Methionine metabolism: 1, 1
- IMP Biosynthesis: 1, 2
- Glycerolipid metabolism: 1, 2
- Ubiquinone Biosynthesis: 1, 1
- ARG transport: 1, 1
- Cell Envelope Biosynthesis, Cellulose Metabolism: 1, 1
- Alternate Carbon and Nitrogen source, Nucleotide Metabolism: 1, 0
- Cellulose Metabolism: 1, 1
- Other function: 1, 1
- Alternate Carbon and Nitrogen source, D Amino acids Metabolism: 1, 0
- Pyrimidine Biosynthesis: 1, 1
- Methionine Salvage: 1, 0
- Energy Metabolism: 1, 2
- Phosphate and sulfur: 1, 0
- Cholesterol metabolism: 1, 3
- Vitamin B12 and protoheme metabolism: 1, 1
- Putative Transporters: 1, 0
- Photorespiration/Glyoxylate Degredation: 1, 1
- Alternate Carbon and Nitrogen source, Dipeptide Metabolism: 1, 0
- Calvin cycle/Pentose phosphate pathway: 1, 1
- Glutathione metabolism: 1, 1
- Teichoic acid biosynthesis: 1, 1
- Sulfite metabolism: 1, 0
- Citrate cycle (TCA cycle): 1, 1
- Fatty acid elongation: 1, 5
- Laminarine Metabolism: 1, 2
- Membrane Metabolism: 1, 2
- Photosynthesis: 1, 1
- Cofactor and Prosthetic Group Biosynthesis, Terpenoid backbone biosynthesis: 1, 1
- Cofactor biosynthesis: Folate biosynthesis: 1, 1
- Other: 1, 0
- Porphyrin and chlorophyll metabolism: 1, 1
- Gluconeogenesis: 1, 0
- Phenylalanine metabolism: 1, 0
- Aromatic Compounds Degradation, Phenylacetyl CoA Catabolom: 1, 0
- CoA Biosynthesis: 1, 1
- Translation: 1, 1
- Pyridoxine Metabolism: 1, 1
- Raffinose Metabolism: 1, 1
- ROS Detoxification: 1, 1
- Glycogen and sucrose metabolism: 1, 1
- FUM transport: 1, 1
- Thiamin Biosynthesis: 1, 1
- Tryptophan metabolism: 1, 2

Biomass reaction Biomass reaction: 0.000223 10-Formyltetrahydrofolate + 0.513689 L-Alanine + 0.000223 S-Adenosyl-L-methionine + 0.295792 L-Arginine + 0.241055 L-Asparagine + 0.241055 L-Aspartate + 54.1248 ATP + 0.005205 Calcium + 0.005205 Chloride + 0.000576 Coenzyme A + 0.0001 Co2+ + 0.133508 CTP + 0.000709 Copper + 0.09158 L-Cysteine + 0.026166 DATP + 0.027017 DCTP + 0.027017 DGTP + 0.026166 DTTP + 0.000223 Flavin adenine dinucleotide oxidized + 0.006715 Fe2+ + 0.007808 Iron (Fe3+) + 0.26316 L-Glutamine + 0.26316 L-Glutamate + 0.612638 Glycine + 0.215096 GTP + 48.6015 H2O + 0.094738 L-Histidine + 0.290529 L-Isoleucine + 0.195193 Potassium + 0.450531 L-Leucine + 0.343161 L-Lysine + 0.153686 L-Methionine + 0.008675 Magnesium + 0.000223 5,10-Methylenetetrahydrofolate + 0.000691 Manganese + 0.0001 Menaquinol 8 + 0.001831 Nicotinamide adenine dinucleotide + 0.000447 Nicotinamide adenine dinucleotide phosphate + 0.185265 L-Phenylalanine + 0.221055 L-Proline + 0.000223 Pyridoxal 5'-phosphate + 0.000223 Riboflavin C17H20N4O6 + 0.215792 L-Serine + 0.004338 Sulfate + 0.000223 5,6,7,8-Tetrahydrofolate + 0.000223 Thiamine diphosphate + 0.253687 L-Threonine + 0.056843 L-Tryptophan + 0.137896 L-Tyrosine + 0.1 Undecaprenyl-diphospho-N-acetylmuramoyl-(N-acetylglucosamine)-L-ala-D-glu-meso-2,6-diaminopimeloyl-D-ala-D-ala + 0.144104 UTP + 0.423162 L-Valine + 0.000341 Zinc => 53.95 ADP + 53.95 H+ + 53.9457 Phosphate + 0.773903 Diphosphate